adenosine ribonucleotides de novo biosynthesis in an organism or community that the file does not name
Subsystem of filtered-Reactions.tbl (DriesClose/Validation-PaRMMoSaHN), a genome-scale metabolic model of an organism or community that the file does not name. It holds 5 reactions and 4 genes.

1. ATP:AMP phosphotransferase (rxn00097_c0), EC 2.7.4.3
   H+ + ATP + AMP ⇌ 2 ADP  (cytosol)
   Genes: MAHDIM_11880

2. IMP:L-aspartate ligase (GDP-forming) (rxn00838_c0), EC 6.3.4.4
   GTP + L-Aspartate + IMP → Phosphate + 2 H+ + GDP + Adenylosuccinate  (cytosol)
   Genes: MAHDIM_11255

3. N6-(1,2-dicarboxyethyl)AMP AMP-lyase (fumarate-forming) (rxn00800_c0), EC 4.3.2.2
   Adenylosuccinate ⇌ AMP + Fumarate  (cytosol)
   Genes: MAHDIM_09255

4. 1-(5'-Phosphoribosyl)-5-amino-4-(N-succinocarboxamide)-imidazole AMP-lyase (rxn03136_c0), EC 4.3.2.2
   SAICAR ⇌ H+ + Fumarate + AICAR  (cytosol)
   Genes: MAHDIM_09255

5. ATP:dAMP phosphotransferase (rxn01127_c0), EC 2.7.4.3
   H+ + ATP + dAMP ⇌ ADP + dADP  (cytosol)
   Genes: MAHDIM_11015 or MAHDIM_11880